One subsystem of Path2Models BMID000000141545, a genome-scale metabolic model of Bacteroides fragilis (strain 638R): 2 reactions and 3 genes.
The model assigns no subsystems; reactions are grouped by the KEGG pathway of their KEGG reaction, so a group may be only a fragment of its pathway. Arrows are two-way because the pipeline did not curate directions.

reaction | equation | compartment | EC | gene rule | PMID
Glutaryl-CoA:dihydrolipoamide S-succinyltransferase | dihydrolipoylprotein + glutaryl-CoA(5-) <-> CoA + [Dihydrolipoyllysine-residue succinyltransferase] S-glutaryldihydrolipoyllysine | intracellular | 2.3.1.61 | BF638R_1636 | -
L-lysine carboxy-lyase (cadaverine-forming) | H(+) + L-lysinium(1+) <-> CO(2) + cadaverine | intracellular | 4.1.1.18 | MetaCyc_GHND_56_MONOMER or MetaCyc_GHND_119_MONOMER | -

Genes: BF638R_1636, MetaCyc_GHND_56_MONOMER, MetaCyc_GHND_119_MONOMER

Subsystem: Lysine degradation